Reactions with no subsystem in an organism or community that the file does not name (part 1 of 10)
Subsystem of Model Exported from COBRA Toolbox (pwendering/COMMIT), a genome-scale metabolic model of an organism or community that the file does not name. It holds 1917 reactions and 1340 genes.

- H2O + P-methylbenzaldehyde + NAD+ → 2 H+ + NADH + P-toluate in the cytosol. MNXR95031_c, encoded by Soil768D1|Soil768D1.peg.1847.
- H+ + NADH + P-toluate + O2 → Cis-1,2-Dihydroxy-4-methylcyclohexa-3,5-diene-1-carboxylate + NAD+ in the cytosol. MNXR103333_c, encoded by Soil768D1|Soil768D1.peg.2941 or Soil768D1|Soil768D1.peg.3892 or (Soil768D1|Soil768D1.peg.2943 and Soil768D1|Soil768D1.peg.3891 and Soil768D1|Soil768D1.peg.3892) or (Soil768D1|Soil768D1.peg.3891 and Soil768D1|Soil768D1.peg.3892 and Soil768D1|Soil768D1.peg.3995).
- H+ + P-toluate + O2 + NADPH ⇌ Cis-1,2-Dihydroxy-4-methylcyclohexa-3,5-diene-1-carboxylate + NADP+ in the cytosol. MNXR139352_c, encoded by Soil768D1|Soil768D1.peg.3795.
- H2O + P-methylbenzaldehyde + NADP+ ⇌ H+ + P-toluate + NADPH in the cytosol. MNXR139350_c, encoded by Soil768D1|Soil768D1.peg.1368.
- FAD + Octanoyl-CoA (n-C8:0CoA) ⇌ FADH2 + Trans-Oct-2-enoyl-CoA in the cytosol. MNXR95304_c, encoded by Soil768D1|Soil768D1.peg.3115 or Soil768D1|Soil768D1.peg.3303 or Soil768D1|Soil768D1.peg.4362 or Soil768D1|Soil768D1.peg.4363 or Soil768D1|Soil768D1.peg.5718.
- H+ + Octanoyl-CoA (n-C8:0CoA) + ETF-Oxidized ⇌ Trans-Oct-2-enoyl-CoA + ETF-Reduced in the cytosol. MNXR118568_c, encoded by Soil768D1|Soil768D1.peg.1776.
- H+ + Butanoyl-CoA + ETF-Oxidized ⇌ Crotonoyl-CoA + ETF-Reduced in the cytosol. MNXR115742_c, encoded by Soil768D1|Soil768D1.peg.3319.
- H+ + NADH + Crotonoyl-CoA → Butanoyl-CoA + NAD+ in the cytosol. MNXR95305_c, encoded by Soil768D1|Soil768D1.peg.3770 or Soil768D1|Soil768D1.peg.422 or Soil768D1|Soil768D1.peg.5379.
- Butanoyl-CoA ⇌ Isobutyryl-CoA in the cytosol. MNXR100777_c, encoded by Soil768D1|Soil768D1.peg.1419.
- O2 + 2 Isobutyryl-CoA → 2 H2O + 2 2-Methylprop-2-enoyl-CoA in the cytosol. MNXR95362_c, encoded by Soil768D1|Soil768D1.peg.1286.
- H2O + 2-Methylprop-2-enoyl-CoA → (S)-3-Hydroxyisobutyryl-CoA in the cytosol. MNXR138263_c, encoded by Soil768D1|Soil768D1.peg.2156 or Soil768D1|Soil768D1.peg.2189 or Soil768D1|Soil768D1.peg.3039 or Soil768D1|Soil768D1.peg.3399 or Soil768D1|Soil768D1.peg.38 or Soil768D1|Soil768D1.peg.43.
- H2O + (S)-3-Hydroxyisobutyryl-CoA → H+ + CoA + 3-Hydroxy-2-methylpropanoate in the cytosol. MNXR137943_c, encoded by Soil768D1|Soil768D1.peg.3471.
- 3-Hydroxy-2-methylpropanoate + NAD+ → H+ + NADH + S Methylmalonate semialdehyde C4H5O3 in the cytosol. MNXR100553_c, no gene assigned.
- CoA + S Methylmalonate semialdehyde C4H5O3 + NAD+ → NADH + CO2 + Propanoyl-CoA in the cytosol. MNXR101667_c, encoded by Soil768D1|Soil768D1.peg.52.
- CoA + NAD+ + Propanal ⇌ H+ + NADH + Propanoyl-CoA in the cytosol. MNXR101664_c, encoded by Soil768D1|Soil768D1.peg.2459.
- ATP + Bicarbonate + Propanoyl-CoA → H+ + ADP + (S)-Methylmalonyl-CoA + Phosphate in the cytosol. MNXR103100_c, encoded by Soil768D1|Soil768D1.peg.979.
- (R)-Methylmalonyl-CoA ⇌ (S)-Methylmalonyl-CoA in the cytosol. MNXR101657_c, encoded by Soil768D1|Soil768D1.peg.681 or Soil768D1|Soil768D1.peg.932 or (Soil768D1|Soil768D1.peg.931 and Soil768D1|Soil768D1.peg.932).
- Pyruvate + (S)-Methylmalonyl-CoA ⇌ Oxaloacetate + Propanoyl-CoA in the cytosol. MNXR106756_c, encoded by Soil768D1|Soil768D1.peg.4537.
- 2-Oxoglutarate + L-Aspartate ⇌ Oxaloacetate + L-Glutamate in the cytosol. MNXR96079_c, encoded by Soil768D1|Soil768D1.peg.2130.
- H2O + Acetyl-CoA + Oxaloacetate → H+ + CoA + Citrate in the cytosol. MNXR96920_c, encoded by Soil768D1|Soil768D1.peg.4493.
- Citrate ⇌ Isocitrate in the cytosol. MNXR95384_c, encoded by Soil768D1|Soil768D1.peg.234 or Soil768D1|Soil768D1.peg.237.
- NADP+ + Isocitrate ⇌ CO2 + 2-Oxoglutarate + NADPH in the cytosol. MNXR100781_c, encoded by Soil768D1|Soil768D1.peg.3745.
- H+ + 2-Oxoglutarate + Isochorismate → CO2 + Pyruvate + 2-Succinyl-6-hydroxy-2,4-cyclohexadiene-1-carboxylate in the cytosol. MNXR94830_c, no gene assigned.
- 2-Succinyl-6-hydroxy-2,4-cyclohexadiene-1-carboxylate → O-Succinylbenzoate + H2O in the cytosol. MNXR104613_c, encoded by Soil768D1|Soil768D1.peg.1784.
- CoA + O-Succinylbenzoate + ATP → Diphosphate + O-Succinylbenzoyl-CoA + AMP in the cytosol. MNXR104612_c, no gene assigned.
- 4 H+ + O-Succinylbenzoyl-CoA + CoA ⇌ Benzoyl-CoA + Succinyl-CoA in the cytosol. MNXR96324_c, encoded by Soil768D1|Soil768D1.peg.3664.
- 4 H+ + Benzoate + Succinyl-CoA ⇌ Benzoyl-CoA + Succinate in the cytosol. MNXR104614_c, encoded by Soil768D1|Soil768D1.peg.1294.
- Benzylsuccinate + Succinyl-CoA ⇌ Succinate + Benzylsuccinyl-CoA in the cytosol. MNXR138153_c, encoded by Soil768D1|Soil768D1.peg.2832.
- Succinate + Propanoyl-CoA → Propionate (n-C3:0) + Succinyl-CoA in the cytosol. MNXR103103_c, encoded by Soil768D1|Soil768D1.peg.979.
- CoA + Propionate (n-C3:0) + ATP → ADP + Propanoyl-CoA + Phosphate in the cytosol. MNXR95221_c, encoded by Soil768D1|Soil768D1.peg.2539 or Soil768D1|Soil768D1.peg.5313 or (Soil768D1|Soil768D1.peg.2539 and Soil768D1|Soil768D1.peg.4208) or (Soil768D1|Soil768D1.peg.66 and Soil768D1|Soil768D1.peg.67).
- Propanoyl-CoA + Phosphate → CoA + Propanoyl phosphate in the cytosol. MNXR102416_c, no gene assigned.
- Propanoyl phosphate + ADP ⇌ Propionate (n-C3:0) + ATP in the cytosol. MNXR95897_c, encoded by Soil768D1|Soil768D1.peg.5221.
- CoA + Propionate (n-C3:0) + ATP → Diphosphate + AMP + Propanoyl-CoA in the cytosol. MNXR95222_c, encoded by (Soil768D1|Soil768D1.peg.1974 and Soil768D1|Soil768D1.peg.1975 and Soil768D1|Soil768D1.peg.1976) or (Soil768D1|Soil768D1.peg.3862 and Soil768D1|Soil768D1.peg.3863 and Soil768D1|Soil768D1.peg.3864 and Soil768D1|Soil768D1.peg.3865).
- CoA + 3 Oxo 2 methylpropanoate + NAD+ ⇌ NADH + CO2 + Propanoyl-CoA in the cytosol. MNXR101662_c, encoded by Soil768D1|Soil768D1.peg.3709.
- CoA + ATP + Propionate ⇌ ADP + Propanoyl-CoA + Phosphate in the cytosol. MNXR106752_c, encoded by Soil768D1|Soil768D1.peg.5716 or Soil768D1|Soil768D1.peg.35 or Soil768D1|Soil768D1.peg.2818 or Soil768D1|Soil768D1.peg.1841 or Soil768D1|Soil768D1.peg.3769 or Soil768D1|Soil768D1.peg.4339 or Soil768D1|Soil768D1.peg.4753 or Soil768D1|Soil768D1.peg.2010 or Soil768D1|Soil768D1.peg.3305 or Soil768D1|Soil768D1.peg.2346 or Soil768D1|Soil768D1.peg.2801 or Soil768D1|Soil768D1.peg.837 or Soil768D1|Soil768D1.peg.2368 or Soil768D1|Soil768D1.peg.2191 or Soil768D1|Soil768D1.peg.4383 or Soil768D1|Soil768D1.peg.1672 or Soil768D1|Soil768D1.peg.3041 or Soil768D1|Soil768D1.peg.3116 or Soil768D1|Soil768D1.peg.5357 or Soil768D1|Soil768D1.peg.4759.
- Succinate + Propanoyl-CoA ⇌ Propionate + Succinyl-CoA in the cytosol. MNXR123152_c, encoded by Soil768D1|Soil768D1.peg.2231 or Soil768D1|Soil768D1.peg.5456 or Soil768D1|Soil768D1.peg.3865 or Soil768D1|Soil768D1.peg.927 or Soil768D1|Soil768D1.peg.103.
- ATP + Propionate ⇌ Propanoyl phosphate + ADP in the cytosol. MNXR106946_c, encoded by Soil768D1|Soil768D1.peg.4928.
- CoA + ATP + Propionate → Diphosphate + AMP + Propanoyl-CoA in the cytosol. MNXR106753_c, encoded by Soil768D1|Soil768D1.peg.42.
- Propanoyl-CoA + Electron-transferring flavoprotein ⇌ Acrylyl CoA + Reduced electron-transferring flavoprotein in the cytosol. MNXR139277_c, encoded by Soil768D1|Soil768D1.peg.1409 or Soil768D1|Soil768D1.peg.5267 or Soil768D1|Soil768D1.peg.3177.
- (R)-benzylsuccinyl-CoA + 2 Electron-transferring flavoprotein ⇌ E-Phenylitaconyl-CoA + 2 Reduced electron-transferring flavoprotein in the cytosol. MNXR139384_c, encoded by Soil768D1|Soil768D1.peg.3742 or Soil768D1|Soil768D1.peg.3306 or Soil768D1|Soil768D1.peg.3765 or Soil768D1|Soil768D1.peg.2156 or Soil768D1|Soil768D1.peg.38 or Soil768D1|Soil768D1.peg.4338 or Soil768D1|Soil768D1.peg.2157 or Soil768D1|Soil768D1.peg.3039 or Soil768D1|Soil768D1.peg.2189 or Soil768D1|Soil768D1.peg.5355 or Soil768D1|Soil768D1.peg.43 or Soil768D1|Soil768D1.peg.3399 or Soil768D1|Soil768D1.peg.1730 or Soil768D1|Soil768D1.peg.2161.
- Glutaryl-CoA + Electron-transferring flavoprotein ⇌ (E)-glutaconyl-CoA + Reduced electron-transferring flavoprotein in the cytosol. MNXR113456_c, encoded by Soil768D1|Soil768D1.peg.788.
- cyclohexane-1-carbonyl-CoA + Electron-transferring flavoprotein ⇌ cyclohex-1-ene-1-carbonyl-CoA + Reduced electron-transferring flavoprotein in the cytosol. MNXR113928_c, encoded by Soil768D1|Soil768D1.peg.4921 or Soil768D1|Soil768D1.peg.3397.
- H+ + cyclohexane-1-carbonyl-CoA + ETF-Oxidized ⇌ cyclohex-1-ene-1-carbonyl-CoA + ETF-Reduced in the cytosol. MNXR116210_c, encoded by Soil768D1|Soil768D1.peg.3981.
- H+ + H2O + CH32NH + ETF-Oxidized ⇌ methylamine + Formaldehyde + ETF-Reduced in the cytosol. MNXR114988_c, encoded by Soil768D1|Soil768D1.peg.792.
- H+ + H2O + trimethylamine + ETF-Oxidized ⇌ Formaldehyde + CH32NH + ETF-Reduced in the cytosol. MNXR114989_c, encoded by Soil768D1|Soil768D1.peg.3035.
- H+ + Dodecanoyl-CoA (n-C12:0CoA) + ETF-Oxidized ⇌ Trans-Dodec-2-enoyl-CoA + ETF-Reduced in the cytosol. MNXR118590_c, encoded by Soil768D1|Soil768D1.peg.3479.
- H+ + Hexanoyl CoA + ETF-Oxidized ⇌ Trans-Hex-2-enoyl-CoA + ETF-Reduced in the cytosol. MNXR118595_c, encoded by Soil768D1|Soil768D1.peg.2008.
- H+ + NADH + Trans-Hex-2-enoyl-CoA → Hexanoyl-CoA (n-C6:0CoA) + NAD+ in the cytosol. MNXR95308_c, encoded by Soil768D1|Soil768D1.peg.3115 or Soil768D1|Soil768D1.peg.3303 or Soil768D1|Soil768D1.peg.4362 or Soil768D1|Soil768D1.peg.4363 or Soil768D1|Soil768D1.peg.5718.
- Hexanoyl-CoA (n-C6:0CoA) + Acetyl-CoA ⇌ CoA + 3-Oxooctanoyl-CoA in the cytosol. MNXR95197_c, encoded by Soil768D1|Soil768D1.peg.423.
- CoA + 3-Oxooctanoyl-CoA → Acetyl-CoA + Hexanoyl CoA in the cytosol. MNXR109092_c, encoded by Soil768D1|Soil768D1.peg.1368.
- Acetoacetate + Acetyl-CoA → Acetoacetyl-CoA + Acetate in the cytosol. MNXR95193_c, encoded by Soil768D1|Soil768D1.peg.2009 or Soil768D1|Soil768D1.peg.2692 or Soil768D1|Soil768D1.peg.2785 or Soil768D1|Soil768D1.peg.3786 or Soil768D1|Soil768D1.peg.423.
- 2 Acetyl-CoA ⇌ CoA + Acetoacetyl-CoA in the cytosol. MNXR95194_c, encoded by Soil768D1|Soil768D1.peg.2009 or Soil768D1|Soil768D1.peg.2692 or Soil768D1|Soil768D1.peg.2785 or Soil768D1|Soil768D1.peg.423.
- Acetoacetyl-CoA + H2O + Acetyl-CoA → H+ + CoA + Hydroxymethylglutaryl CoA C27H39N7O20P3S in the cytosol. MNXR100660_c, encoded by Soil768D1|Soil768D1.peg.3427 or Soil768D1|Soil768D1.peg.4152 or Soil768D1|Soil768D1.peg.715.
- Hydroxymethylglutaryl CoA C27H39N7O20P3S → Acetoacetate + Acetyl-CoA in the cytosol. MNXR100662_c, encoded by Soil768D1|Soil768D1.peg.4152.
- Acetoacetate + Succinyl-CoA → Acetoacetyl-CoA + Succinate in the cytosol. MNXR102148_c, encoded by Soil768D1|Soil768D1.peg.2345.
- Acetoacetyl-CoA + H2O → H+ + CoA + Acetoacetate in the cytosol. MNXR106949_c, encoded by Soil768D1|Soil768D1.peg.101 or Soil768D1|Soil768D1.peg.928 or Soil768D1|Soil768D1.peg.929 or Soil768D1|Soil768D1.peg.2229 or Soil768D1|Soil768D1.peg.3522 or Soil768D1|Soil768D1.peg.3523.
- Acetoacetate + Butanoyl-CoA ⇌ Acetoacetyl-CoA + Butyrate in the cytosol. MNXR106951_c, encoded by Soil768D1|Soil768D1.peg.1277 or Soil768D1|Soil768D1.peg.2689 or Soil768D1|Soil768D1.peg.4296.
- H+ + Acetoacetyl-CoA + NADPH → (S)-3-Hydroxybutanoyl-CoA + NADP+ in the cytosol. MNXR100565_c, encoded by Soil768D1|Soil768D1.peg.4928 or Soil768D1|Soil768D1.peg.4711.
- (S)-3-Hydroxybutanoyl-CoA ⇌ H2O + Crotonoyl-CoA in the cytosol. MNXR97883_c, encoded by Soil768D1|Soil768D1.peg.2156 or Soil768D1|Soil768D1.peg.2189 or Soil768D1|Soil768D1.peg.3039 or Soil768D1|Soil768D1.peg.3399 or Soil768D1|Soil768D1.peg.3765 or Soil768D1|Soil768D1.peg.38 or Soil768D1|Soil768D1.peg.43 or Soil768D1|Soil768D1.peg.5355.
- R 3 Hydroxybutanoyl CoA ⇌ H2O + Crotonoyl-CoA in the cytosol. MNXR107898_c, encoded by Soil768D1|Soil768D1.peg.1427.
- Crotonoyl-CoA + FADH2 → H+ + Butanoyl-CoA + FAD in the cytosol. MNXR95302_c, encoded by Soil768D1|Soil768D1.peg.567 or Soil768D1|Soil768D1.peg.1585.
- Butanoyl-CoA + Phosphate ⇌ CoA + Butanoyl phosphate in the cytosol. MNXR102390_c, no gene assigned.
- Butanoyl-CoA + Acetate ⇌ Acetyl-CoA + Butyrate in the cytosol. MNXR106854_c, encoded by Soil768D1|Soil768D1.peg.3714.
- Decanoyl-CoA (n-C10:0CoA) + Acetyl-CoA ⇌ CoA + 3-Oxododecanoyl-CoA in the cytosol. MNXR95199_c, encoded by Soil768D1|Soil768D1.peg.2692 or Soil768D1|Soil768D1.peg.2785.
- CoA + 3-Oxododecanoyl-CoA → Acetyl-CoA + Decanoyl CoA C31H50N7O17P3S in the cytosol. MNXR95200_c, encoded by Soil768D1|Soil768D1.peg.3786 or Soil768D1|Soil768D1.peg.838 or Soil768D1|Soil768D1.peg.2190 or Soil768D1|Soil768D1.peg.2785 or Soil768D1|Soil768D1.peg.423 or Soil768D1|Soil768D1.peg.3040.
- Dodecanoyl CoA n C120CoA C33H54N7O17P3S + Acetyl-CoA ⇌ CoA + 3-Oxotetradecanoyl-CoA in the cytosol. MNXR95202_c, encoded by Soil768D1|Soil768D1.peg.3481 or Soil768D1|Soil768D1.peg.3585 or Soil768D1|Soil768D1.peg.4422.
- CoA + 3-Oxotetradecanoyl-CoA → Acetyl-CoA + Dodecanoyl-CoA (n-C12:0CoA) in the cytosol. MNXR95201_c, encoded by Soil768D1|Soil768D1.peg.1407.
- CoA + 3-Oxooctadecanoyl-CoA ⇌ Acetyl-CoA + Palmitoyl-CoA (n-C16:0CoA) in the cytosol. MNXR95204_c, spontaneous (no gene).
- CoA + Acetaldehyde + NAD+ ⇌ H+ + NADH + Acetyl-CoA in the cytosol. MNXR95210_c, encoded by Soil768D1|Soil768D1.peg.3768 or Soil768D1|Soil768D1.peg.942 or (Soil768D1|Soil768D1.peg.2508 and Soil768D1|Soil768D1.peg.2509) or (Soil768D1|Soil768D1.peg.2509 and Soil768D1|Soil768D1.peg.3768) or (Soil768D1|Soil768D1.peg.2508 and Soil768D1|Soil768D1.peg.2509 and Soil768D1|Soil768D1.peg.3768) or (Soil768D1|Soil768D1.peg.1079 and Soil768D1|Soil768D1.peg.1926 and Soil768D1|Soil768D1.peg.1927 and Soil768D1|Soil768D1.peg.882 and Soil768D1|Soil768D1.peg.883).
- Acetyl-CoA + ATP + Bicarbonate → H+ + Malonyl-CoA + ADP + Phosphate in the cytosol. MNXR95219_c, no gene assigned.
- 3 H+ + Malonyl-CoA + 2 NADPH + Octanoate (n-C8:0) → CoA + CO2 + Decanoate (n-C10:0) + H2O + 2 NADP+ in the cytosol. MNXR99382_c, encoded by Soil768D1|Soil768D1.peg.4359 or Soil768D1|Soil768D1.peg.5721.
- Decanoate (n-C10:0) + ATP + Acyl carrier protein → Diphosphate + AMP + Decanoyl-ACP (n-C10:0ACP) in the cytosol. MNXR95147_c, encoded by Soil768D1|Soil768D1.peg.797.
- H+ + Malonyl-[acyl-carrier protein] + Decanoyl-ACP (n-C10:0ACP) → CO2 + 3-Oxododecanoyl-[acyl-carrier protein] + Acyl carrier protein in the cytosol. MNXR94955_c, no gene assigned.
- H+ + 3-Oxododecanoyl-[acyl-carrier protein] + NADPH ⇌ (R)-3-Hydroxydodecanoyl-[acyl-carrier protein] + NADP+ in the cytosol. MNXR94942_c, encoded by Soil768D1|Soil768D1.peg.1803 or Soil768D1|Soil768D1.peg.2796 or Soil768D1|Soil768D1.peg.5719.
- (R)-3-Hydroxydodecanoyl-[acyl-carrier protein] → H2O + Trans-Dodec-2-enoyl-[acyl-carrier protein] in the cytosol. MNXR94877_c, no gene assigned.
- H+ + NADH + Trans-Dodec-2-enoyl-[acyl-carrier protein] → NAD+ + Dodecanoyl-ACP (n-C12:0ACP) in the cytosol. MNXR97847_c, encoded by Soil768D1|Soil768D1.peg.117.
- H2O + Dodecanoyl-ACP (n-C12:0ACP) → H+ + Dodecanoate (n-C12:0) + Acyl carrier protein in the cytosol. MNXR99087_c, encoded by Soil768D1|Soil768D1.peg.5721.
- Dodecanoate (n-C12:0) + ATP + Acyl carrier protein → Diphosphate + AMP + Dodecanoyl-ACP (n-C12:0ACP) in the cytosol. MNXR95146_c, encoded by Soil768D1|Soil768D1.peg.237.
- 3 H+ + Malonyl-[acyl-carrier protein] + 2 NADPH + Dodecanoyl-ACP (n-C12:0ACP) → CO2 + H2O + 2 NADP+ + Myristoyl-ACP (n-C14:0ACP) + Acyl carrier protein in the cytosol. MNXR99392_c, encoded by (Soil768D1|Soil768D1.peg.2164 and Soil768D1|Soil768D1.peg.5299) or (Soil768D1|Soil768D1.peg.2164 and Soil768D1|Soil768D1.peg.68).
- H+ + Myristoyl-ACP (n-C14:0ACP) + Phosphate → Tetradecanoyl-phosphate (n-C14:0) + Acyl carrier protein in the cytosol. MNXR95396_c, encoded by Soil768D1|Soil768D1.peg.234 or Soil768D1|Soil768D1.peg.237.
- Tetradecanoyl-phosphate (n-C14:0) + Glycerol 3-phosphate → H+ + 1-tetradecanoyl-sn-glycerol 3-phosphate + Phosphate in the cytosol. MNXR95870_c, encoded by Soil768D1|Soil768D1.peg.3279 or Soil768D1|Soil768D1.peg.5017.
- 1-tetradecanoyl-sn-glycerol 3-phosphate + Myristoyl-ACP (n-C14:0ACP) → 1,2-ditetradecanoyl-sn-glycerol 3-phosphate + Acyl carrier protein in the cytosol. MNXR95559_c, encoded by Soil768D1|Soil768D1.peg.1034.
- H+ + 1,2-ditetradecanoyl-sn-glycerol 3-phosphate + CTP → Diphosphate + CDP-1,2-ditetradecanoylglycerol in the cytosol. MNXR97155_c, encoded by Soil768D1|Soil768D1.peg.1933.
- CDP-1,2-ditetradecanoylglycerol + Glycerol 3-phosphate → H+ + CMP + Phosphatidylglycerophosphate (ditetradecanoyl, n-C14:0) in the cytosol. MNXR102590_c, no gene assigned.
- CDP-1,2-ditetradecanoylglycerol + L-Serine → H+ + CMP + Phosphatidylserine (ditetradecanoyl, n-C14:0) in the cytosol. MNXR103267_c, encoded by Soil768D1|Soil768D1.peg.1517 or Soil768D1|Soil768D1.peg.5726.
- H+ + Phosphatidylserine (ditetradecanoyl, n-C14:0) → CO2 + Phosphatidylethanolamine (ditetradecanoyl, n-C14:0) in the cytosol. MNXR103230_c, no gene assigned.
- Tetradecanoate (n-C14:0) + ATP + Acyl carrier protein → Diphosphate + AMP + Myristoyl-ACP (n-C14:0ACP) in the cytosol. MNXR95138_c, encoded by Soil768D1|Soil768D1.peg.237.
- H2O + Myristoyl-ACP (n-C14:0ACP) → H+ + Tetradecanoate (n-C14:0) + Acyl carrier protein in the cytosol. MNXR99089_c, encoded by Soil768D1|Soil768D1.peg.5721.
- Tetradecanoate (n-C14:0) + ATP + 2-Acyl-sn-glycero-3-phosphoglycerol (n-C14:0) → Diphosphate + AMP + Phosphatidylglycerol (ditetradecanoyl, n-C14:0) in the cytosol. MNXR94772_c, no gene assigned.
- CoA + Tetradecanoate (n-C14:0) + ATP → Diphosphate + AMP + Tetradecanoyl-CoA (n-C14:0CoA) in the cytosol. MNXR99145_c, encoded by Soil768D1|Soil768D1.peg.2315 or Soil768D1|Soil768D1.peg.3305 or Soil768D1|Soil768D1.peg.3769 or Soil768D1|Soil768D1.peg.4339 or Soil768D1|Soil768D1.peg.4383.
- Tetradecanoyl-CoA (n-C14:0CoA) + FAD ⇌ FADH2 + Trans-Tetradec-2-enoyl-CoA in the cytosol. MNXR95300_c, encoded by Soil768D1|Soil768D1.peg.3115 or Soil768D1|Soil768D1.peg.3303 or Soil768D1|Soil768D1.peg.4362 or Soil768D1|Soil768D1.peg.4363 or Soil768D1|Soil768D1.peg.5718.
- Tetradecenoyl-CoA (n-C14:1CoA) ⇌ Trans-Tetradec-2-enoyl-CoA in the cytosol. MNXR96940_c, encoded by Soil768D1|Soil768D1.peg.2156 or Soil768D1|Soil768D1.peg.2189 or Soil768D1|Soil768D1.peg.3039 or Soil768D1|Soil768D1.peg.3399 or Soil768D1|Soil768D1.peg.38 or Soil768D1|Soil768D1.peg.43 or Soil768D1|Soil768D1.peg.648.
- H2O + Tetradecanoyl-CoA (n-C14:0CoA) → H+ + CoA + Tetradecanoate (n-C14:0) in the cytosol. MNXR99129_c, encoded by Soil768D1|Soil768D1.peg.4142.
- 7 CoA + Tetradecanoate (n-C14:0) + 6 H2O + ATP + 6 FAD + 6 NAD+ → 6 H+ + 6 NADH + Diphosphate + AMP + 7 Acetyl-CoA + 6 FADH2 in the cytosol. MNXR99245_c, encoded by Soil768D1|Soil768D1.peg.3038.
- Acetyl-CoA + L-Glutamate → H+ + CoA + N-Acetyl-L-glutamate in the cytosol. MNXR95259_c, encoded by Soil768D1|Soil768D1.peg.1945.
- ATP + N-Acetyl-L-glutamate → N-Acetyl-L-glutamyl 5-phosphate + ADP in the cytosol. MNXR95256_c, encoded by Soil768D1|Soil768D1.peg.3106 or Soil768D1|Soil768D1.peg.3510 or Soil768D1|Soil768D1.peg.3800 or Soil768D1|Soil768D1.peg.4092 or Soil768D1|Soil768D1.peg.5611 or (Soil768D1|Soil768D1.peg.5238 and Soil768D1|Soil768D1.peg.5239).
- H+ + N-Acetyl-L-glutamyl 5-phosphate + NADPH → N-Acetyl-L-glutamate 5-semialdehyde + NADP+ + Phosphate in the cytosol. MNXR95530_c, encoded by Soil768D1|Soil768D1.peg.1081.
- 2-Oxoglutarate + N2-Acetyl-L-ornithine ⇌ N-Acetyl-L-glutamate 5-semialdehyde + L-Glutamate in the cytosol. MNXR95388_c, encoded by Soil768D1|Soil768D1.peg.234 or Soil768D1|Soil768D1.peg.237.
- N-Acetyl-L-glutamate 5-semialdehyde + H2O → L-Glutamate 5-semialdehyde + Acetate in the cytosol. MNXR101860_c, encoded by Soil768D1|Soil768D1.peg.5353 or Soil768D1|Soil768D1.peg.5354.
- L-Glutamate 5-semialdehyde → H+ + 1-Pyrroline-5-carboxylate + H2O in the cytosol. MNXR99897_c, encoded by Soil768D1|Soil768D1.peg.4210.
- 1-Pyrroline-5-carboxylate + 2 H2O + NAD+ → H+ + NADH + L-Glutamate in the cytosol. MNXR102301_c, encoded by Soil768D1|Soil768D1.peg.2082.
- 2-Oxoglutarate + L-Alanine ⇌ Pyruvate + L-Glutamate in the cytosol. MNXR95698_c, encoded by Soil768D1|Soil768D1.peg.3585 or Soil768D1|Soil768D1.peg.4003.
- H+ + 2-Oxobutanoate + Pyruvate → (S)-2-Aceto-2-hydroxybutanoate + CO2 in the cytosol. MNXR95260_c, encoded by Soil768D1|Soil768D1.peg.3106 or Soil768D1|Soil768D1.peg.3510 or Soil768D1|Soil768D1.peg.3800 or Soil768D1|Soil768D1.peg.4092 or Soil768D1|Soil768D1.peg.5611 or (Soil768D1|Soil768D1.peg.5238 and Soil768D1|Soil768D1.peg.5239).
- H+ + (S)-2-Aceto-2-hydroxybutanoate + NADPH → (R)-2,3-Dihydroxy-3-methylpentanoate + NADP+ in the cytosol. MNXR100902_c, encoded by Soil768D1|Soil768D1.peg.2691 or Soil768D1|Soil768D1.peg.4294.
- (R)-2,3-Dihydroxy-3-methylpentanoate → H2O + (S)-3-Methyl-2-oxopentanoate in the cytosol. MNXR97359_c, encoded by Soil768D1|Soil768D1.peg.492.
- CoA + (S)-3-Methyl-2-oxopentanoate + NAD+ → NADH + CO2 + 2-Methylbutanoyl-CoA in the cytosol. MNXR102174_c, no gene assigned.
- O2 + 2 2-Methylbutanoyl-CoA → 2 H2O + 2 Trans-2-Methylbut-2-enoyl-CoA in the cytosol. MNXR95309_c, encoded by Soil768D1|Soil768D1.peg.3115 or Soil768D1|Soil768D1.peg.3303 or Soil768D1|Soil768D1.peg.4362 or Soil768D1|Soil768D1.peg.4363 or Soil768D1|Soil768D1.peg.5718.
- H2O + Trans-2-Methylbut-2-enoyl-CoA → (S)-3-Hydroxy-2-methylbutyryl-CoA in the cytosol. MNXR97894_c, encoded by Soil768D1|Soil768D1.peg.1677.
- (S)-3-Hydroxy-2-methylbutyryl-CoA + NAD+ ⇌ H+ + NADH + 2-Methyl-3-acetoacetyl-CoA in the cytosol. MNXR100550_c, encoded by Soil768D1|Soil768D1.peg.4766.
- CoA + 2-Methyl-3-acetoacetyl-CoA → Acetyl-CoA + Propanoyl-CoA in the cytosol. MNXR95195_c, encoded by Soil768D1|Soil768D1.peg.3088.
- Acetyl-CoA + Acyl carrier protein ⇌ CoA + Acetyl-ACP in the cytosol. MNXR95376_c, encoded by Soil768D1|Soil768D1.peg.3290.
- Acetyl-ACP + Malonyl-[acyl-carrier protein] → Acetoacetyl-ACP + CO2 + Acyl carrier protein in the cytosol. MNXR100912_c, encoded by Soil768D1|Soil768D1.peg.5634 or Soil768D1|Soil768D1.peg.5634.
- H+ + Acetoacetyl-ACP + NADPH ⇌ NADP+ + (3R)-3-Hydroxyacyl-[acyl-carrier protein] in the cytosol. MNXR94950_c, no gene assigned.
- (3R)-3-Hydroxyacyl-[acyl-carrier protein] → H2O + But-2-enoyl-[acyl-carrier protein] in the cytosol. MNXR94885_c, no gene assigned.
- H+ + NADH + But-2-enoyl-[acyl-carrier protein] → NAD+ + Butyryl-ACP (n-C4:0ACP) in the cytosol. MNXR97863_c, encoded by Soil768D1|Soil768D1.peg.117.
- H+ + Malonyl-[acyl-carrier protein] + Butyryl-ACP (n-C4:0ACP) → CO2 + 3-Oxohexanoyl-[acyl-carrier protein] + Acyl carrier protein in the cytosol. MNXR94963_c, encoded by Soil768D1|Soil768D1.peg.2160 or Soil768D1|Soil768D1.peg.3786.
- H+ + 3-Oxohexanoyl-[acyl-carrier protein] + NADPH ⇌ (R)-3-Hydroxyhexanoyl-[acyl-carrier protein] + NADP+ in the cytosol. MNXR94952_c, no gene assigned.
- (R)-3-Hydroxyhexanoyl-[acyl-carrier protein] → H2O + Trans-Hex-2-enoyl-[acyl-carrier protein] in the cytosol. MNXR94887_c, encoded by Soil768D1|Soil768D1.peg.165.
- H+ + NADH + Trans-Hex-2-enoyl-[acyl-carrier protein] → NAD+ + Hexanoyl-ACP (n-C6:0ACP) in the cytosol. MNXR97865_c, encoded by Soil768D1|Soil768D1.peg.2156 or Soil768D1|Soil768D1.peg.2189 or Soil768D1|Soil768D1.peg.3039 or Soil768D1|Soil768D1.peg.3399 or Soil768D1|Soil768D1.peg.38 or Soil768D1|Soil768D1.peg.43.
- H+ + Malonyl-[acyl-carrier protein] + Hexanoyl-ACP (n-C6:0ACP) → CO2 + 3-Oxooctanoyl-[acyl-carrier protein] + Acyl carrier protein in the cytosol. MNXR94964_c, encoded by Soil768D1|Soil768D1.peg.1731 and Soil768D1|Soil768D1.peg.2964.
- H+ + 2 3-Oxooctanoyl-[acyl-carrier protein] + NADPH → 2 (R)-3-Hydroxyoctanoyl-[acyl-carrier protein] + NADP+ in the cytosol. MNXR94953_c, encoded by Soil768D1|Soil768D1.peg.1724 or Soil768D1|Soil768D1.peg.5769.
- (R)-3-Hydroxyoctanoyl-[acyl-carrier protein] → H2O + Trans-Oct-2-enoyl-[acyl-carrier protein] in the cytosol. MNXR94888_c, encoded by Soil768D1|Soil768D1.peg.3091 or Soil768D1|Soil768D1.peg.4211.
- H+ + NADH + Trans-Oct-2-enoyl-[acyl-carrier protein] → NAD+ + Octanoyl-ACP (n-C8:0ACP) in the cytosol. MNXR97867_c, no gene assigned.
- H+ + Malonyl-[acyl-carrier protein] + Octanoyl-ACP (n-C8:0ACP) → CO2 + 3-Oxodecanoyl-[acyl-carrier protein] + Acyl carrier protein in the cytosol. MNXR94954_c, no gene assigned.
- H+ + 2 3-Oxodecanoyl-[acyl-carrier protein] + NADPH → NADP+ + 2 (R)-3-Hydroxydecanoyl-[acyl-carrier protein] in the cytosol. MNXR94941_c, encoded by Soil768D1|Soil768D1.peg.927.
- (R)-3-Hydroxydecanoyl-[acyl-carrier protein] → H2O + Trans-Dec-2-enoyl-[acyl-carrier protein] in the cytosol. MNXR94876_c, no gene assigned.
- H+ + NADH + Trans-Dec-2-enoyl-[acyl-carrier protein] → NAD+ + Decanoyl-ACP (n-C10:0ACP) in the cytosol. MNXR97845_c, encoded by Soil768D1|Soil768D1.peg.117.
- 3 H+ + Malonyl-[acyl-carrier protein] + 2 NADPH + Decanoyl-ACP (n-C10:0ACP) → CO2 + H2O + 2 NADP+ + Dodecanoyl-ACP (n-C12:0ACP) + Acyl carrier protein in the cytosol. MNXR99388_c, encoded by (Soil768D1|Soil768D1.peg.2164 and Soil768D1|Soil768D1.peg.5299) or (Soil768D1|Soil768D1.peg.2164 and Soil768D1|Soil768D1.peg.68).
- 2 H+ + Malonyl-[acyl-carrier protein] + NADPH + Dodecanoyl-ACP (n-C12:0ACP) → CO2 + Cis-tetradec-7-enoyl-[acyl-carrier protein] (n-C14:1) + H2O + NADP+ + Acyl carrier protein in the cytosol. MNXR99417_c, encoded by (Soil768D1|Soil768D1.peg.2164 and Soil768D1|Soil768D1.peg.5299) or (Soil768D1|Soil768D1.peg.2164 and Soil768D1|Soil768D1.peg.68).
- H+ + Cis-tetradec-7-enoyl-[acyl-carrier protein] (n-C14:1) + Malonyl-[acyl-carrier protein] → CO2 + 3-oxo-cis-palm-9-eoyl-[acyl-carrier protein] + Acyl carrier protein in the cytosol. MNXR94960_c, no gene assigned.
- H+ + NADPH + 3-oxo-cis-palm-9-eoyl-[acyl-carrier protein] → NADP+ + (R)-3-hydroxy-cis-palm-9-eoyl-[acyl-carrier protein] in the cytosol. MNXR94947_c, encoded by Soil768D1|Soil768D1.peg.1803 or Soil768D1|Soil768D1.peg.2796 or Soil768D1|Soil768D1.peg.5719.
- (R)-3-hydroxy-cis-palm-9-eoyl-[acyl-carrier protein] → H2O + Trans-3-cis-9-palmitoleoyl-[acyl-carrier protein] in the cytosol. MNXR94882_c, no gene assigned.
- H+ + NADH + Trans-3-cis-9-palmitoleoyl-[acyl-carrier protein] → NAD+ + Cis-hexadec-9-enoyl-[acyl-carrier protein] (n-C16:1) in the cytosol. MNXR97857_c, encoded by Soil768D1|Soil768D1.peg.117.
- H+ + Malonyl-[acyl-carrier protein] + Cis-hexadec-9-enoyl-[acyl-carrier protein] (n-C16:1) → CO2 + 3-oxo-cis-vacc-11-enoyl-[acyl-carrier protein] + Acyl carrier protein in the cytosol. MNXR94962_c, no gene assigned.
- H+ + NADPH + 3-oxo-cis-vacc-11-enoyl-[acyl-carrier protein] → NADP+ + (R)-3-hydroxy-cis-vacc-11-enoyl-[acyl-carrier protein] in the cytosol. MNXR94949_c, encoded by Soil768D1|Soil768D1.peg.1803 or Soil768D1|Soil768D1.peg.2796 or Soil768D1|Soil768D1.peg.5719.
- (R)-3-hydroxy-cis-vacc-11-enoyl-[acyl-carrier protein] → H2O + Trans-3-cis-11-vacceoyl-[acyl-carrier protein] in the cytosol. MNXR94884_c, no gene assigned.
- H+ + NADH + Trans-3-cis-11-vacceoyl-[acyl-carrier protein] → NAD+ + Cis-octadec-11-enoyl-[acyl-carrier protein] (n-C18:1) in the cytosol. MNXR97861_c, encoded by Soil768D1|Soil768D1.peg.117.
- H+ + Cis-octadec-11-enoyl-[acyl-carrier protein] (n-C18:1) + Phosphate → Octadecanoyl-phosphate (n-C18:1) + Acyl carrier protein in the cytosol. MNXR95401_c, encoded by Soil768D1|Soil768D1.peg.1723.
- Octadecanoyl-phosphate (n-C18:1) + Glycerol 3-phosphate → H+ + Phosphate + 1-octadec-11-enoyl-sn-glycerol 3-phosphate in the cytosol. MNXR95875_c, encoded by Soil768D1|Soil768D1.peg.71.
- Cis-octadec-11-enoyl-[acyl-carrier protein] (n-C18:1) + 1-octadec-11-enoyl-sn-glycerol 3-phosphate → 1,2-dioctadec-11-enoyl-sn-glycerol 3-phosphate + Acyl carrier protein in the cytosol. MNXR95567_c, encoded by Soil768D1|Soil768D1.peg.1526 or Soil768D1|Soil768D1.peg.2667.
- H+ + CTP + 1,2-dioctadec-11-enoyl-sn-glycerol 3-phosphate → Diphosphate + CDP-1,2-dioctadec-11-enoylglycerol in the cytosol. MNXR97161_c, encoded by Soil768D1|Soil768D1.peg.1266 or Soil768D1|Soil768D1.peg.3621 or Soil768D1|Soil768D1.peg.4709.
- CDP-1,2-dioctadec-11-enoylglycerol + Glycerol 3-phosphate → H+ + CMP + Phosphatidylglycerophosphate (dioctadec-11-enoyl, n-C18:1) in the cytosol. MNXR102596_c, encoded by Soil768D1|Soil768D1.peg.1629 and Soil768D1|Soil768D1.peg.1634 and Soil768D1|Soil768D1.peg.1635.
- ATP + Tetradecenoate (n-C14:1) + Acyl carrier protein → Diphosphate + AMP + Cis-tetradec-7-enoyl-[acyl-carrier protein] (n-C14:1) in the cytosol. MNXR95141_c, encoded by Soil768D1|Soil768D1.peg.237.
- H+ + Cis-tetradec-7-enoyl-[acyl-carrier protein] (n-C14:1) + Phosphate → Tetradecanoyl-phosphate (n-C14:1) + Acyl carrier protein in the cytosol. MNXR95397_c, encoded by Soil768D1|Soil768D1.peg.234 or Soil768D1|Soil768D1.peg.237.
- Tetradecanoyl-phosphate (n-C14:1) + Glycerol 3-phosphate → H+ + Phosphate + 1-tetradec-7-enoyl-sn-glycerol 3-phosphate in the cytosol. MNXR95871_c, encoded by Soil768D1|Soil768D1.peg.3279 or Soil768D1|Soil768D1.peg.5017.
- Cis-tetradec-7-enoyl-[acyl-carrier protein] (n-C14:1) + 1-tetradec-7-enoyl-sn-glycerol 3-phosphate → 1,2-ditetradec-7-enoyl-sn-glycerol 3-phosphate + Acyl carrier protein in the cytosol. MNXR95560_c, encoded by Soil768D1|Soil768D1.peg.1034.
- H+ + CTP + 1,2-ditetradec-7-enoyl-sn-glycerol 3-phosphate → Diphosphate + CDP-1,2-ditetradec-7-enoylglycerol in the cytosol. MNXR97156_c, encoded by Soil768D1|Soil768D1.peg.1933.
- CDP-1,2-ditetradec-7-enoylglycerol + Glycerol 3-phosphate → H+ + CMP + Phosphatidylglycerophosphate (ditetradec-7-enoyl, n-C14:1) in the cytosol. MNXR102591_c, no gene assigned.
- CDP-1,2-ditetradec-7-enoylglycerol + L-Serine → H+ + CMP + Phosphatidylserine (ditetradec-7-enoyl, n-C14:1) in the cytosol. MNXR103268_c, encoded by Soil768D1|Soil768D1.peg.1517 or Soil768D1|Soil768D1.peg.5726.
- H+ + Phosphatidylserine (ditetradec-7-enoyl, n-C14:1) → CO2 + Phosphatidylethanolamine (ditetradec-7-enoyl, n-C14:1) in the cytosol. MNXR103231_c, no gene assigned.
- Hexadecanoate (n-C16:0) + ATP + Acyl carrier protein → Diphosphate + AMP + Palmitoyl-ACP (n-C16:0ACP) in the cytosol. MNXR95142_c, encoded by Soil768D1|Soil768D1.peg.237.
- H+ + Palmitoyl-ACP (n-C16:0ACP) + Phosphate → Hexadecanoyl-phosphate (n-C16:0) + Acyl carrier protein in the cytosol. MNXR95398_c, encoded by Soil768D1|Soil768D1.peg.234 or Soil768D1|Soil768D1.peg.237.
- Hexadecanoyl-phosphate (n-C16:0) + Glycerol 3-phosphate → H+ + Phosphate + 1-hexadecanoyl-sn-glycerol 3-phosphate in the cytosol. MNXR95872_c, encoded by Soil768D1|Soil768D1.peg.3279 or Soil768D1|Soil768D1.peg.5017.
- Palmitoyl-ACP (n-C16:0ACP) + 1-hexadecanoyl-sn-glycerol 3-phosphate → 1,2-dihexadecanoyl-sn-glycerol 3-phosphate + Acyl carrier protein in the cytosol. MNXR95561_c, encoded by Soil768D1|Soil768D1.peg.1034.
- H+ + 1,2-dihexadecanoyl-sn-glycerol 3-phosphate + CTP → Diphosphate + CDP-1,2-dihexadecanoylglycerol in the cytosol. MNXR97157_c, encoded by Soil768D1|Soil768D1.peg.1933.
- CDP-1,2-dihexadecanoylglycerol + Glycerol 3-phosphate → H+ + CMP + Phosphatidylglycerophosphate (dihexadecanoyl, n-C16:0) in the cytosol. MNXR102592_c, no gene assigned.
- CDP-1,2-dihexadecanoylglycerol + L-Serine → H+ + CMP + Phosphatidylserine (dihexadecanoyl, n-C16:0) in the cytosol. MNXR103269_c, encoded by Soil768D1|Soil768D1.peg.1517 or Soil768D1|Soil768D1.peg.5726.
- H+ + Phosphatidylserine (dihexadecanoyl, n-C16:0) → CO2 + Phosphatidylethanolamine (dihexadecanoyl, n-C16:0) in the cytosol. MNXR103232_c, no gene assigned.
- ATP + Acyl carrier protein + Hexadecenoate (n-C16:1) → Diphosphate + AMP + Cis-hexadec-9-enoyl-[acyl-carrier protein] (n-C16:1) in the cytosol. MNXR95143_c, encoded by Soil768D1|Soil768D1.peg.237.
- H+ + Cis-hexadec-9-enoyl-[acyl-carrier protein] (n-C16:1) + Phosphate → Hexadecanoyl-phosphate (n-C16:1) + Acyl carrier protein in the cytosol. MNXR95399_c, encoded by Soil768D1|Soil768D1.peg.234 or Soil768D1|Soil768D1.peg.237.
- Hexadecanoyl-phosphate (n-C16:1) + Glycerol 3-phosphate → H+ + Phosphate + 1-hexadec-9-enoyl-sn-glycerol 3-phosphate in the cytosol. MNXR95873_c, encoded by Soil768D1|Soil768D1.peg.3279 or Soil768D1|Soil768D1.peg.5017.
- Cis-hexadec-9-enoyl-[acyl-carrier protein] (n-C16:1) + 1-hexadec-9-enoyl-sn-glycerol 3-phosphate → 1,2-dihexadec-9-enoyl-sn-glycerol 3-phosphate + Acyl carrier protein in the cytosol. MNXR95564_c, encoded by Soil768D1|Soil768D1.peg.1034.
- H+ + CTP + 1,2-dihexadec-9-enoyl-sn-glycerol 3-phosphate → Diphosphate + CDP-1,2-dihexadec-9-enoylglycerol in the cytosol. MNXR97159_c, encoded by Soil768D1|Soil768D1.peg.1933.
- CDP-1,2-dihexadec-9-enoylglycerol + Glycerol 3-phosphate → H+ + CMP + Phosphatidylglycerophosphate (dihexadec-9-enoyl, n-C16:1) in the cytosol. MNXR102594_c, no gene assigned.
- CDP-1,2-dihexadec-9-enoylglycerol + L-Serine → H+ + CMP + Phosphatidylserine (dihexadec-9-enoyl, n-C16:1) in the cytosol. MNXR103270_c, encoded by Soil768D1|Soil768D1.peg.1517 or Soil768D1|Soil768D1.peg.5726.
- H+ + Phosphatidylserine (dihexadec-9-enoyl, n-C16:1) → CO2 + Phosphatidylethanolamine (dihexadec-9enoyl, n-C16:1) in the cytosol. MNXR103233_c, no gene assigned.
- ATP + Octadecenoate (n-C18:1) + Acyl carrier protein → Diphosphate + AMP + Cis-octadec-11-enoyl-[acyl-carrier protein] (n-C18:1) in the cytosol. MNXR95144_c, encoded by Soil768D1|Soil768D1.peg.237.
- Glycerol 3-phosphate + Cis-octadec-11-enoyl-[acyl-carrier protein] (n-C18:1) → 1-octadec-11-enoyl-sn-glycerol 3-phosphate + Acyl carrier protein in the cytosol. MNXR99862_c, encoded by Soil768D1|Soil768D1.peg.5261.
- H2O + 1-octadec-11-enoyl-sn-glycerol 3-phosphate ⇌ 2 H+ + octadecenoate + Glycerol 3-phosphate in the cytosol. MNXR135846_c, encoded by Soil768D1|Soil768D1.peg.2601 or Soil768D1|Soil768D1.peg.5643 or (Soil768D1|Soil768D1.peg.2412 and Soil768D1|Soil768D1.peg.2413).
- H2O + L 2 Lysophosphatidylethanolamine ⇌ H+ + octadecenoate + Glycerophosphoethanolamine in the cytosol. MNXR142316_c, encoded by Soil768D1|Soil768D1.peg.827.
- H2O + 2-Acyl-sn-glycero-3-phosphoethanolamine (n-C16:0) ⇌ H+ + Hexadecanoate (n-C16:0) + Glycerophosphoethanolamine in the cytosol. MNXR142327_c, encoded by Soil768D1|Soil768D1.peg.2630 or Soil768D1|Soil768D1.peg.4531 or Soil768D1|Soil768D1.peg.3784 or Soil768D1|Soil768D1.peg.2671 or Soil768D1|Soil768D1.peg.4336.
- Hexadecanoate (n-C16:0) + ATP + 2-Acyl-sn-glycero-3-phosphoglycerol (n-C16:0) → Diphosphate + AMP + Phosphatidylglycerol (dihexadecanoyl, n-C16:0) in the cytosol. MNXR94774_c, no gene assigned.
- Hexadecanoate (n-C16:0) + CoA + ATP → Diphosphate + AMP + Palmitoyl-CoA (n-C16:0CoA) in the cytosol. MNXR99153_c, encoded by Soil768D1|Soil768D1.peg.2010 or Soil768D1|Soil768D1.peg.2346 or Soil768D1|Soil768D1.peg.3769 or Soil768D1|Soil768D1.peg.5357.
- FAD + Palmitoyl-CoA (n-C16:0CoA) ⇌ FADH2 + Trans-Hexadec-2-enoyl-CoA in the cytosol. MNXR95301_c, encoded by Soil768D1|Soil768D1.peg.3770 or Soil768D1|Soil768D1.peg.422 or Soil768D1|Soil768D1.peg.5379.
- Hexadecenoyl-CoA (n-C16:1CoA) ⇌ Trans-Hexadec-2-enoyl-CoA in the cytosol. MNXR96941_c, encoded by Soil768D1|Soil768D1.peg.678.
- H2O + Trans-Hexadec-2-enoyl-CoA → (S)-3-Hydroxyhexadecanoyl-CoA in the cytosol. MNXR97892_c, encoded by Soil768D1|Soil768D1.peg.685 or Soil768D1|Soil768D1.peg.3038 or Soil768D1|Soil768D1.peg.2188 or Soil768D1|Soil768D1.peg.4766 or Soil768D1|Soil768D1.peg.2159 or Soil768D1|Soil768D1.peg.424.
- NAD+ + (S)-3-Hydroxyhexadecanoyl-CoA → H+ + NADH + 3-Oxohexadecanoyl-CoA in the cytosol. MNXR100548_c_2, encoded by Soil768D1|Soil768D1.peg.424.
- CoA + 3-Oxohexadecanoyl-CoA → Acetyl-CoA + Tetradecanoyl-CoA (n-C14:0CoA) in the cytosol. MNXR95203_c, encoded by Soil768D1|Soil768D1.peg.3795.
- 2 H+ + 2 NADH + Acetyl-CoA → CoA + Ethanol + 2 NAD+ in the cytosol. MNXR95226_c, encoded by Soil768D1|Soil768D1.peg.3959.
- Hydrogen peroxide + Ethanol → 2 H2O + Acetaldehyde in the cytosol. MNXR96457_c, encoded by Soil768D1|Soil768D1.peg.3035.
- H+ + NADH + Acetaldehyde → Ethanol + NAD+ in the cytosol. MNXR95725_c, encoded by Soil768D1|Soil768D1.peg.3463 or Soil768D1|Soil768D1.peg.4156 or Soil768D1|Soil768D1.peg.5604.
- H2O + Acetaldehyde + NAD+ → 2 H+ + NADH + Acetate in the cytosol. MNXR95749_c, encoded by Soil768D1|Soil768D1.peg.3463 or Soil768D1|Soil768D1.peg.4156.